Path2Models BMID000000142701: beta-Alanine metabolism
Organism: Listeria monocytogenes SLCC2376
4 reactions and 6 genes.
The model assigns no subsystems; reactions are grouped by the KEGG pathway of their KEGG reaction, so a group may be only a fragment of its pathway. Arrows are two-way because the pipeline did not curate directions.

- H(+) + diphosphate(3-) + AMP + (R)-pantothenate <=> beta-alanine zwitterion + ATP + (R)-pantoate in the intracellular. (R)-Pantoate:beta-alanine ligase (AMP-forming) (EC 6.3.2.1), encoded by LMOSLCC2376_1863. KEGG R02473.
- H(+) + L-aspartate(1-) <=> CO(2) + beta-alanine zwitterion in the intracellular. L-aspartate 1-carboxy-lyase (beta-alanine-forming) (EC 4.1.1.11, 4.1.1.15), encoded by LMOSLCC2376_0446 or LMOSLCC2376_2258 or LMOSLCC2376_2326 or LMOSLCC2376_1862. KEGG R00489.
- CoA + 3-oxopropanoate + NAD(+) <=> NADH(2-) + CO(2) + acetyl-CoA(4-) in the intracellular. 3-Oxopropanoate:NAD+ oxidoreductase (decarboxylating, CoA-acetylating) (EC 1.2.1.-, 1.2.1.18, 1.2.1.27), encoded by LMOSLCC2376_0369. KEGG R00705.
- CO(2) + acetyl-CoA(4-) + NADPH <=> CoA + 3-oxopropanoate + NADP(+) in the intracellular. 3-Oxopropanoate:NADP+ oxidoreductase (decarboxylating, CoA-acetylating) (EC 1.2.1.-, 1.2.1.18), encoded by LMOSLCC2376_0369. KEGG R00706.

Genes: LMOSLCC2376_0369, LMOSLCC2376_1863, LMOSLCC2376_0446, LMOSLCC2376_2258, LMOSLCC2376_2326, LMOSLCC2376_1862